One subsystem of AGORA2 Escherichia coli EC1864, a genome-scale metabolic model of Escherichia coli EC1864, version 2.01: 4 reactions and 7 genes.

- (R)-5-Diphosphomevalonate + ATP => ADP + Carbon dioxide + Isopentenyl diphosphate + hydrogenphosphate in the cytosol. Diphosphomevalonate Decarboxylase, Cytosol, encoded by WP_000137640.1.
- Isopentenyl diphosphate <=> Dimethylallyl diphosphate in the cytosol. Isopentenyl-Diphosphate D-Isomerase (EC 5.3.3.2), encoded by WP_001192814.1 or ECEC1864_RS07340.
- Farnesyl diphosphate <=> alpha-Farnesene + Diphosphate in the cytosol. (2E,6E)-farnesyl-diphosphate diphosphate-lyase(alpha-farnesene-forming), encoded by WP_001297933.1 or ECEC1864_RS10180.
- ATP + (R)-mevalonate => (R)-5-phosphonatomevalonate(3-) + ADP + proton in the cytosol. Mevalonate Kinase (ATP) Cytosol, encoded by WP_001219315.1 or ECEC1864_RS09770.

Genes: WP_000137640.1, WP_001297933.1, ECEC1864_RS10180, WP_001192814.1, ECEC1864_RS07340, WP_001219315.1, ECEC1864_RS09770

Subsystem: Squalene and cholesterol synthesis